Pyruvate metabolism in Escherichia coli P0305260 10
Subsystem of AGORA2 Escherichia coli P0305260 10, a genome-scale metabolic model of Escherichia coli P0305260 10, version 2.01. It holds 24 reactions and 35 genes.

- Acetaldehyde + CoA + NAD+ <=> Acetyl-CoA + H+ + NADH in the cytosol. acetaldehyde dehydrogenase (acetylating) (EC 1.2.1.10), encoded by ECP030526010_RS06500 or ECP030526010_RS13450.
- Acetyl-CoA + Carboxybiotin-carboxyl-carrier protein => Holocarboxylase (biotin covalent bound to Lys residue of apoC) + Malonyl-CoA in the cytosol. Acetyl-CoA:carbon-dioxide ligase (ADP-forming) (EC 6.4.1.2), encoded by ECP030526010_RS12805 and ECP030526010_RS00875.
- Acetyl-CoA + CO2 + Reduced ferredoxin <=> CoA + Oxidized ferredoxin + H+ + Pyruvate in the cytosol. Pyruvate-flavodoxin oxidoreductase (EC 1.2.7.-) (EC 1.2.7.1), encoded by ECP030526010_RS07150.
- D-lactate + NAD+ <=> H+ + NADH + Pyruvate in the cytosol. D-Lactate Dehydrogenase (EC 1.1.1.28), encoded by ECP030526010_RS11700 or ECP030526010_RS07165.
- CoA + Pyruvate => Acetyl-CoA + Formate in the cytosol. pyruvate formate lyase (EC 2.3.1.54), encoded by (ECP030526010_RS21310 or ECP030526010_RS10305 or ECP030526010_RS16965) or (ECP030526010_RS21315 or ECP030526010_RS04535 or ECP030526010_RS10310).
- Acetyl-CoA + phosphate <=> Acetyl phosphate + CoA in the cytosol. phosphotransacetylase (EC 2.3.1.8), encoded by ECP030526010_RS12710.
- Acetate + ATP <=> Acetyl phosphate + ADP in the cytosol. acetate kinase (EC 2.7.2.1), encoded by ECP030526010_RS16970 or ECP030526010_RS12705.
- Acetyl phosphate + H2O => Acetate + H+ + phosphate in the cytosol. acylphosphatase (2) (EC 3.6.1.7), encoded by ECP030526010_RS04880.
- Formate + H+ => CO2 + Hydrogen in the cytosol. Formate-hydrogen lyase (EC 1.2.1.2, 1.12.1.2), no gene assigned.
- H2O + Pyruvate + Ubiquinone-8 => Acetate + CO2 + Ubiquinol-8 in the cytosol. pyruvate oxidase (EC 1.2.2.2), encoded by ECP030526010_RS04375.
- CO2 + NADH + Succinyl-CoA => 2-Oxoglutarate + CoA + NAD+ in the cytosol. 2-Oxogluterate synthase (EC 1.2.4.2, 1.8.1.4, 2.3.1.61), encoded by ECP030526010_RS03920 or ECP030526010_RS03925.
- D-Glyceraldehyde + H+ + NADH <=> Glycerol + NAD+ in the cytosol. alcohol dehydrogenase (glycerol) (EC 1.1.1.1), encoded by ECP030526010_RS07580 or ECP030526010_RS23050 or ECP030526010_RS02105 or ECP030526010_RS19355 or ECP030526010_RS06500.
- H2O + (S)-lactaldehyde + NAD+ => 2 H+ + L-lactate + NADH in the cytosol. Lactaldehyde Dehydrogenase (EC 1.2.1.22), encoded by ECP030526010_RS19350 or ECP030526010_RS07215.
- 2 Ferricytochrome c + L-lactate => 2 Ferrocytochrome C + 2 H+ + Pyruvate in the cytosol. L-Lactate dehydrogenase, irreversible, encoded by ECP030526010_RS19470.
- L-lactate + Ubiquinone-8 => Pyruvate + Ubiquinol-8 in the cytosol. L-Lactate dehydrogenase (ubiquinone) (EC 1.1.2.3), encoded by ECP030526010_RS19470.
- L-lactate + Menaquinone 8 => Menaquinol 8 + Pyruvate in the cytosol. L-Lactate dehydrogenase (menaquinone) (EC 1.1.2.3), encoded by ECP030526010_RS19470.
- L-malate + NADP+ => CO2 + NADPH + Pyruvate in the cytosol. Malic Enzyme (NADP) (EC 1.1.1.40), encoded by ECP030526010_RS13490.
- H+ + Oxaloacetate + phosphate <=> CO2 + H2O + Phosphoenolpyruvate in the cytosol. phosphoenolpyruvate carboxylase, reversible (EC 4.1.1.31), encoded by ECP030526010_RS21335.
- glycerone + Phosphoenolpyruvate => Dihydroxyacetone phosphate + Pyruvate in the cytosol. Dihydroxyacetone phosphotransferase (EC 2.7.1.121), encoded by ECP030526010_RS06280 or ECP030526010_RS06280 or ECP030526010_RS06280 or ECP030526010_RS06285 or ECP030526010_RS06280 or ECP030526010_RS06290.
- Dihydroxyacetone phosphate => methylglyoxal + phosphate in the cytosol. Methylglyoxal Synthase (EC 4.2.3.3), encoded by ECP030526010_RS04850.
- Reduced glutathione + methylglyoxal => (R)-S-lactoylglutathionate(1-) in the cytosol. Lactoylglutathione Lyase (EC 4.4.1.5), encoded by ECP030526010_RS08470.
- H2O + (R)-S-lactoylglutathionate(1-) => Reduced glutathione + H+ + D-lactate in the cytosol. Hydroxyacylglutathione Hydrolase (EC 3.1.2.6), encoded by ECP030526010_RS01025.
- 2 Ferricytochrome c + D-lactate => 2 Ferrocytochrome C + 2 H+ + Pyruvate in the cytosol. D-Lactate dehydrogenase irreversible (EC 1.1.2.4, 1.1.2.5), encoded by ECP030526010_RS07165 or ECP030526010_RS11700.
- D-lactate + Ubiquinone-8 => Pyruvate + Ubiquinol-8 in the cytosol. D-lactate dehydrogenase (EC 1.1.2.4), encoded by ECP030526010_RS07165 or ECP030526010_RS11700.

Genes: ECP030526010_RS06500, ECP030526010_RS13450, ECP030526010_RS12805, ECP030526010_RS00875, ECP030526010_RS16970, ECP030526010_RS12705, ECP030526010_RS04880, ECP030526010_RS03920, ECP030526010_RS03925, ECP030526010_RS07580, ECP030526010_RS23050, ECP030526010_RS02105, ECP030526010_RS19355, ECP030526010_RS06280, ECP030526010_RS06285, ECP030526010_RS06290, ECP030526010_RS07165, ECP030526010_RS11700, ECP030526010_RS01025, ECP030526010_RS19350, ECP030526010_RS07215, ECP030526010_RS08470, ECP030526010_RS19470, ECP030526010_RS13490, ECP030526010_RS04850, ECP030526010_RS21310, ECP030526010_RS10305, ECP030526010_RS16965, ECP030526010_RS21315, ECP030526010_RS04535, ECP030526010_RS10310, ECP030526010_RS07150, ECP030526010_RS04375, ECP030526010_RS21335, ECP030526010_RS12710